AGORA2 Escherichia coli MS 124 1: Glycerophospholipid metabolism (part 2 of 2)
Organism: Escherichia coli MS 124 1
203 reactions and 71 genes.

reaction | equation | compartment | EC | gene rule | PMID
isotetradecanoyl-glycerol-3-phosphate O-acyltransferase | Glycerol 3-phosphate + H+ + fa1coa,Iso-C14:0 CoA Isotetradecanoyl-CoA → 1-isotetradecanoyl-sn-glycerol 3-phosphate (12-methyl-tridecanoyl, iso-C14) + CoA | cytosol | 2.3.1.15 | (HMPREF9347_RS19770 or WP_001272796.1) or (HMPREF9347_RS10145 and HMPREF9347_RS23260) | -
isotetradecanoyl-1-acylglycerol-3-phosphate O-acyltransferase | 1-isotetradecanoyl-sn-glycerol 3-phosphate (12-methyl-tridecanoyl, iso-C14) + fa1coa,Iso-C14:0 CoA Isotetradecanoyl-CoA → CoA + H+ + 1,2-diisotetradecanoyl-sn-glycerol 3-phosphate (12-methyl-tridecanoyl, iso-C14) | cytosol | 2.3.1.51 | WP_000965712.1 or WP_001162830.1 or HMPREF9347_RS23030 | -
isotetradecanoyl-phosphatidate cytidylyltransferase | CTP + H+ + 1,2-diisotetradecanoyl-sn-glycerol 3-phosphate (12-methyl-tridecanoyl, iso-C14) → CDP-1,2-diisotetradecanoylglycerol (12-methyl-tridecanoyl, iso-C14) + Diphosphate | cytosol | 2.7.7.41 | HMPREF9347_RS08655 or WP_000922446.1 | -
isotetradecanoyl-CDPdiacylglycerolsn-glycerol-3-phosphate 3-phosphatidyltransferase | CDP-1,2-diisotetradecanoylglycerol (12-methyl-tridecanoyl, iso-C14) + Glycerol 3-phosphate → CMP + H+ + Phosphatidylglycerophosphate (12-methyltridecanoyl, iso-C14) | cytosol | 2.7.8.5 | WP_001160187.1 or HMPREF9347_RS10290 or HMPREF9347_RS08920 | -
isotetradecanoyl-Phosphatidylglycerophosphate phosphohydrolase | H2O + Phosphatidylglycerophosphate (12-methyltridecanoyl, iso-C14) → Phosphatidylglycerol (12-methyltridecanoyl, iso-C14) + phosphate | cytosol | 3.1.3.27 | (WP_000154044.1 or HMPREF9347_RS24695) or (HMPREF9347_RS12635 or WP_001256538.1) | -
isotetradecanoyl-CDPdiacylglycerol-serine O-phosphatidyltransferase | CDP-1,2-diisotetradecanoylglycerol (12-methyl-tridecanoyl, iso-C14) + L-serine → CMP + H+ + Phosphatidylserine (12-methyl-tridecanoyl, iso-C14) | cytosol | 2.7.8.8 | HMPREF9347_RS01025 | -
isotetradecanoyl-phosphatidylserine decarboxylase | H+ + Phosphatidylserine (12-methyl-tridecanoyl, iso-C14) → CO2 + Phosphatidylethanolamine (12-methyl-tridecanoyl, iso-C14) | cytosol | 4.1.1.65 | HMPREF9347_RS20380 | -
isopentadecanoyl-glycerol-3-phosphate O-acyltransferase | Glycerol 3-phosphate + H+ + fa3coa,Iso-C15:0 CoA Isopentadecanoyl-CoA → 1-isopentadecanoyl-sn-glycerol 3-phosphate (13-methyl-tetradecanoyl, iso-C15) + CoA | cytosol | 2.3.1.15 | (WP_001272796.1 or HMPREF9347_RS19770) or (HMPREF9347_RS23260 and HMPREF9347_RS10145) | -
isopentadecanoyl-1-acylglycerol-3-phosphate O-acyltransferase | 1-isopentadecanoyl-sn-glycerol 3-phosphate (13-methyl-tetradecanoyl, iso-C15) + fa3coa,Iso-C15:0 CoA Isopentadecanoyl-CoA → CoA + H+ + 1,2-diisopentadecanoyl-sn-glycerol 3-phosphate (13-methyl-tetradecanoyl, iso-C15) | cytosol | 2.3.1.51 | WP_000965712.1 or HMPREF9347_RS23030 or WP_001162830.1 | -
isopentadecanoyl-phosphatidate cytidylyltransferase | CTP + H+ + 1,2-diisopentadecanoyl-sn-glycerol 3-phosphate (13-methyl-tetradecanoyl, iso-C15) → CDP-1,2-diisopentadecanoylglycerol (13-methyl-tetradecanoyl, iso-C15) + Diphosphate | cytosol | 2.7.7.41 | HMPREF9347_RS08655 or WP_000922446.1 | -
isopentadecanoyl-CDPdiacylglycerolsn-glycerol-3-phosphate 3-phosphatidyltransferase | CDP-1,2-diisopentadecanoylglycerol (13-methyl-tetradecanoyl, iso-C15) + Glycerol 3-phosphate → CMP + H+ + Phosphatidylglycerophosphate (13-methyltetradecanoyl, iso-C15) | cytosol | 2.7.8.5 | WP_001160187.1 or HMPREF9347_RS10290 or HMPREF9347_RS08920 | -
isopentadecanoyl-Phosphatidylglycerophosphate phosphohydrolase | H2O + Phosphatidylglycerophosphate (13-methyltetradecanoyl, iso-C15) → Phosphatidylglycerol (13-methyltetradecanoyl, iso-C15) + phosphate | cytosol | 3.1.3.27 | (HMPREF9347_RS24695 or WP_000154044.1) or (HMPREF9347_RS12635 or WP_001256538.1) | -
isopentadecanoyl-CDPdiacylglycerol-serine O-phosphatidyltransferase | CDP-1,2-diisopentadecanoylglycerol (13-methyl-tetradecanoyl, iso-C15) + L-serine → CMP + H+ + Phosphatidylserine (13-methyl-tetradecanoyl, iso-C15) | cytosol | 2.7.8.8 | HMPREF9347_RS01025 | -
isopentadecanoyl-phosphatidylserine decarboxylase | H+ + Phosphatidylserine (13-methyl-tetradecanoyl, iso-C15) → CO2 + Phosphatidylethanolamine (13-methyl-tetradecanoyl, iso-C15) | cytosol | 4.1.1.65 | HMPREF9347_RS20380 | -
isohexadecanoyl-glycerol-3-phosphate O-acyltransferase | Glycerol 3-phosphate + H+ + fa6coa,Iso-C16:0 CoA Isohexadecanoyl-CoA → 1-isohexadecanoyl-sn-glycerol 3-phosphate (14-methyl-pentadecanoyl, iso-C16) + CoA | cytosol | 2.3.1.15 | (HMPREF9347_RS19770 or WP_001272796.1) or (HMPREF9347_RS23260 and HMPREF9347_RS10145) | -
isohexadecanoyl-1-acylglycerol-3-phosphate O-acyltransferase | 1-isohexadecanoyl-sn-glycerol 3-phosphate (14-methyl-pentadecanoyl, iso-C16) + fa6coa,Iso-C16:0 CoA Isohexadecanoyl-CoA → CoA + H+ + 1,2-diisohexadecanoyl-sn-glycerol 3-phosphate (14-methyl-pentadecanoyl, iso-C16) | cytosol | 2.3.1.51 | WP_001162830.1 or HMPREF9347_RS23030 or WP_000965712.1 | -
isohexadecanoyl-phosphatidate cytidylyltransferase | CTP + H+ + 1,2-diisohexadecanoyl-sn-glycerol 3-phosphate (14-methyl-pentadecanoyl, iso-C16) → CDP-1,2-diisohexadecanoylglycerol (14-methyl-pentadecanoyl, iso-C16) + Diphosphate | cytosol | 2.7.7.41 | HMPREF9347_RS08655 or WP_000922446.1 | -
isohexadecanoyl-CDPdiacylglycerolsn-glycerol-3-phosphate 3-phosphatidyltransferase | CDP-1,2-diisohexadecanoylglycerol (14-methyl-pentadecanoyl, iso-C16) + Glycerol 3-phosphate → CMP + H+ + Phosphatidylglycerophosphate (14-methylpentadecanoyl, iso-C16) | cytosol | 2.7.8.5 | HMPREF9347_RS08920 or HMPREF9347_RS10290 or WP_001160187.1 | -
isohexadecanoyl-Phosphatidylglycerophosphate phosphohydrolase | H2O + Phosphatidylglycerophosphate (14-methylpentadecanoyl, iso-C16) → Phosphatidylglycerol (14-methylpentadecanoyl, iso-C16) + phosphate | cytosol | 3.1.3.27 | (HMPREF9347_RS24695 or WP_000154044.1) or (WP_001256538.1 or HMPREF9347_RS12635) | -
isohexadecanoyl-CDPdiacylglycerol-serine O-phosphatidyltransferase | CDP-1,2-diisohexadecanoylglycerol (14-methyl-pentadecanoyl, iso-C16) + L-serine → CMP + H+ + Phosphatidylserine (14-methyl-pentadecanoyl, iso-C16) | cytosol | 2.7.8.8 | HMPREF9347_RS01025 | -
isohexadecanoyl-phosphatidylserine decarboxylase | H+ + Phosphatidylserine (14-methyl-pentadecanoyl, iso-C16) → CO2 + Phosphatidylethanolamine (14-methyl-pentadecanoyl, iso-C16) | cytosol | 4.1.1.65 | HMPREF9347_RS20380 | -
isoheptadecanoyl-glycerol-3-phosphate O-acyltransferase | Glycerol 3-phosphate + fa11coa, Iso-C17:0 CoA Isoheptadecanoyl-CoA → 1-isoheptadecanoyl-sn-glycerol 3-phosphate (15-methyl-hexadecanoyl, iso-C17) + CoA | cytosol | 2.3.1.15 | (WP_001272796.1 or HMPREF9347_RS19770) or (HMPREF9347_RS23260 and HMPREF9347_RS10145) | -
isoheptadecanoyl-1-acylglycerol-3-phosphate O-acyltransferase | 1-isoheptadecanoyl-sn-glycerol 3-phosphate (15-methyl-hexadecanoyl, iso-C17) + fa11coa, Iso-C17:0 CoA Isoheptadecanoyl-CoA → CoA + 1,2-diisoheptadecanoyl-sn-glycerol 3-phosphate (15-methyl-hexadecanoyl, iso-C17) | cytosol | 2.3.1.51 | HMPREF9347_RS23030 or WP_001162830.1 or WP_000965712.1 | -
isoheptadecanoyl-phosphatidate cytidylyltransferase | CTP + H+ + 1,2-diisoheptadecanoyl-sn-glycerol 3-phosphate (15-methyl-hexadecanoyl, iso-C17) → CDP-1,2-diisoheptadecanoylglycerol (15-methyl-hexadecanoyl, iso-C17) + Diphosphate | cytosol | 2.7.7.41 | WP_000922446.1 or HMPREF9347_RS08655 | -
isoheptadecanoyl-CDPdiacylglycerolsn-glycerol-3-phosphate 3-phosphatidyltransferase | CDP-1,2-diisoheptadecanoylglycerol (15-methyl-hexadecanoyl, iso-C17) + Glycerol 3-phosphate → CMP + H+ + Phosphatidylglycerophosphate (15-methyl-hexadecanoyl, iso-C17) | cytosol | 2.7.8.5 | HMPREF9347_RS08920 or HMPREF9347_RS10290 or WP_001160187.1 | -
isoheptadecanoyl-Phosphatidylglycerophosphate phosphohydrolase | H2O + Phosphatidylglycerophosphate (15-methyl-hexadecanoyl, iso-C17) → Phosphatidylglycerol (15-methyl-hexadecanoyl, iso-C17) + phosphate | cytosol | 3.1.3.27 | (WP_000154044.1 or HMPREF9347_RS24695) or (WP_001256538.1 or HMPREF9347_RS12635) | -
isoheptadecanoyl-CDPdiacylglycerol-serine O-phosphatidyltransferase | CDP-1,2-diisoheptadecanoylglycerol (15-methyl-hexadecanoyl, iso-C17) + L-serine → CMP + H+ + Phosphatidylserine (15-methyl-hexadecanoyl, iso-C17) | cytosol | 2.7.8.8 | HMPREF9347_RS01025 | -
isoheptadecanoyl-phosphatidylserine decarboxylase | H+ + Phosphatidylserine (15-methyl-hexadecanoyl, iso-C17) → CO2 + Phosphatidylethanolamine (15-methyl-hexadecanoyl, iso-C17) | cytosol | 4.1.1.65 | HMPREF9347_RS20380 | -
Glycerol-3-Phosphate Dehydrogenase (NAD) | Glycerol 3-phosphate + NAD+ ⇌ Dihydroxyacetone phosphate + H+ + NADH | cytosol | 1.1.1.94 | HMPREF9347_RS14905 or HMPREF9347_RS14905 | -
Alkaline Phosphatase | Dihydroxyacetone phosphate + H2O → glycerone + phosphate | cytosol | 3.1.3.1 | (WP_001356231.1 or HMPREF9347_RS24865) or WP_000114234.1 | -
Acyl-CoA:glycerone-phosphate O-acyltransferase | Acyl coenzyme A + Dihydroxyacetone phosphate ⇌ 1-acylglycerone 3-phosphate(2-) + CoA + H+ | cytosol | - | WP_001122789.1 or HMPREF9347_RS19970 | -
glycerol-3-phosphate dehydrogenase (NADP) | Glycerol 3-phosphate + NADP+ → Dihydroxyacetone phosphate + H+ + NADPH | cytosol | 1.1.1.94 | HMPREF9347_RS14905 or HMPREF9347_RS14905 | -
glycerol-3-phosphate dehydrogenase (ubiquinone-8) | Glycerol 3-phosphate + Ubiquinone-8 → Dihydroxyacetone phosphate + Ubiquinol-8 | cytosol | 1.1.99.5 | WP_000448192.1 | -
glycerol-3-phosphate dehydrogenase (menaquinone-8) | Glycerol 3-phosphate + Menaquinone 8 → Dihydroxyacetone phosphate + Menaquinol 8 | cytosol | 1.1.99.5 | HMPREF9347_RS21515 or ((HMPREF9347_RS17240 or WP_001209922.1) and HMPREF9347_RS17235) | -
glycerol-3-phosphate dehydrogenase (demethylmenaquinone-8) | 2-Demethylmenaquinone 8 + Glycerol 3-phosphate → 2-Demethylmenaquinol 8 + Dihydroxyacetone phosphate | cytosol | 1.1.99.5 | HMPREF9347_RS21515 or ((HMPREF9347_RS17240 or WP_001209922.1) and HMPREF9347_RS17235) | -
glycerol 3 phosphate dehydrogenase FAD irreversible | FAD + Glycerol 3-phosphate → Dihydroxyacetone phosphate + FADH2 | cytosol | - | (HMPREF9347_RS17240 or WP_001209922.1) or HMPREF9347_RS21515 or HMPREF9347_RS17235 or WP_000448192.1 | -
Phosphatidylserine syntase (n-C14:0) | CDP-1,2-ditetradecanoylglycerol + L-serine → CMP + H+ + phosphatidylserine (ditetradecanoyl, n-C14:0) | cytosol | 2.7.8.8 | HMPREF9347_RS01025 | -
Phosphatidylserine decarboxylase (n-C14:0) | H+ + phosphatidylserine (ditetradecanoyl, n-C14:0) → CO2 + phosphatidylethanolamine (ditetradecanoyl, n-C14:0) | cytosol | 4.1.1.65 | HMPREF9347_RS20380 | -
N-Acyl-L-amino-acid amidohydrolase | N-Acyl-L-amino acid + H2O ⇌ R total + H+ + L-2-Amino acid | cytosol | - | WP_001277801.1 | -
6-carboxyhexanoate-CoA ligase | ATP + CoA + Pimelate → AMP + Pimeloyl-CoA + Diphosphate | cytosol | 6.2.1.14 | - | -
diacylglycerol kinase (n-C12:0) | 1,2-Diacyl-sn-glycerol (didodecanoyl, n-C12:0) + ATP → ADP + H+ + 1,2-didodecanoyl-sn-glycerol 3-phosphate | cytosol | 2.7.1.107 | WP_000002907.1 or HMPREF9347_RS19765 | -
diacylglycerol kinase (n-C14:0) | 1,2-Diacyl-sn-glycerol (ditetradecanoyl, n-C14:0) + ATP → ADP + H+ + 1,2-ditetradecanoyl-sn-glycerol 3-phosphate | cytosol | 2.7.1.107 | HMPREF9347_RS19765 or WP_000002907.1 | -
diacylglycerol kinase (n-C14:1) | 1,2-Diacyl-sn-glycerol (ditetradec-7-enoyl, n-C14:1) + ATP → ADP + H+ + 1,2-ditetradec-7-enoyl-sn-glycerol 3-phosphate | cytosol | 2.7.1.107 | HMPREF9347_RS19765 or WP_000002907.1 | -
diacylglycerol kinase (n-C16:0) | 1,2-Diacyl-sn-glycerol (dihexadecanoyl, n-C16:0) + ATP → ADP + H+ + 1,2-dihexadecanoyl-sn-glycerol 3-phosphate | cytosol | 2.7.1.107 | HMPREF9347_RS19765 or WP_000002907.1 | -
diacylglycerol kinase (n-C16:1) | 1,2-Diacyl-sn-glycerol (dihexadec-9-enoyl, n-C16:1) + ATP → ADP + H+ + 1,2-dihexadec-9-enoyl-sn-glycerol 3-phosphate | cytosol | 2.7.1.107 | WP_000002907.1 or HMPREF9347_RS19765 | -
diacylglycerol kinase (n-C18:0) | 1,2-Diacyl-sn-glycerol (dioctadecanoyl, n-C18:0) + ATP → ADP + H+ + 1,2-dioctadecanoyl-sn-glycerol 3-phosphate | cytosol | 2.7.1.107 | WP_000002907.1 or HMPREF9347_RS19765 | -
diacylglycerol kinase (n-C18:1) | 1,2-Diacyl-sn-glycerol (dioctadec-11-enoyl, n-C18:1) + ATP → ADP + H+ + 1,2-dioctadec-11-enoyl-sn-glycerol 3-phosphate | cytosol | 2.7.1.107 | WP_000002907.1 or HMPREF9347_RS19765 | -
Ethanolamine-Phosphate Cytidylyltransferase | (2-Aminoethyl)phosphonate + CTP + H+ → CMP-2-aminoethylphosphonate + Diphosphate | cytosol | 2.7.7.14 | HMPREF9347_RS22345 | -
Glycerophosphodiester Phosphodiesterase (Glycerophosphocholine) | sn-Glycero-3-phosphocholine + H2O → Choline + Glycerol 3-phosphate + H+ | cytosol | 3.1.4.2, 3.1.4.46 | (WP_000073590.1 or WP_000779091.1 or HMPREF9347_RS21420) or HMPREF9347_RS17225 | -
Choline dehydrogenase (NADP) | Choline + NADP+ ⇌ betaine aldehyde + H+ + NADPH | cytosol | - | HMPREF9347_RS10845 or HMPREF9347_RS11540 or WP_000737352.1 or HMPREF9347_RS25120 or HMPREF9347_RS05260 or WP_000855625.1 or HMPREF9347_RS11405 | -
Phosphatidylcholine:Sterol O-Acyltransferase | cholesterol + Phosphatidylcholine → lysophosphatidylcholine + cholesterol ester | cytosol | 2.3.1.43 | HMPREF9347_RS13760 or WP_000118823.1 or WP_000524969.1 | -
Lysolecithin 2,3-acylmutase | 2-Acyl-Sn-Glycero-3-Phosphocholine ⇌ lysophosphatidylcholine | cytosol | - | WP_001323507.1 or HMPREF9347_RS23850 or WP_000071134.1 or HMPREF9347_RS01725 | -
anteisoheptadecanoyl-Diacylglycerol kinase | 1,2-Dianteisoheptadecanoyl-sn-glycerol + ATP → ADP + H+ + 1,2-dianteisoheptadecanoyl-sn-glycerol 3-phosphate (14-methyl-hexadecanoyl, anteiso-C17) | cytosol | 2.7.1.107 | WP_000002907.1 or HMPREF9347_RS19765 | -
anteisopentadecanoyl-Diacylglycerol kinase | 1,2-Dianteisopentadecanoyl-sn-glycerol + ATP → ADP + H+ + 1,2-dianteisopentadecanoyl-sn-glycerol 3-phosphate (12-methyl-tetradecanoyl, anteiso-C15) | cytosol | 2.7.1.107 | HMPREF9347_RS19765 or WP_000002907.1 | -
isoheptadecanoyl-Diacylglycerol kinase | 1,2-Diisoheptadecanoyl-sn-glycerol + ATP → ADP + H+ + 1,2-diisoheptadecanoyl-sn-glycerol 3-phosphate (15-methyl-hexadecanoyl, iso-C17) | cytosol | 2.7.1.107 | HMPREF9347_RS19765 or WP_000002907.1 | -
isohexadecanoyl-Diacylglycerol kinase | 1,2-Diisohexadecanoyl-sn-glycerol + ATP → ADP + H+ + 1,2-diisohexadecanoyl-sn-glycerol 3-phosphate (14-methyl-pentadecanoyl, iso-C16) | cytosol | 2.7.1.107 | HMPREF9347_RS19765 or WP_000002907.1 | -
isopentadecanoyl-Diacylglycerol kinase | 1,2-Diisopentadecanoyl-sn-glycerol + ATP → ADP + H+ + 1,2-diisopentadecanoyl-sn-glycerol 3-phosphate (13-methyl-tetradecanoyl, iso-C15) | cytosol | 2.7.1.107 | WP_000002907.1 or HMPREF9347_RS19765 | -
isotetradecanoyl-Diacylglycerol kinase | 1,2-Diisotetradecanoyl-sn-glycerol + ATP → ADP + H+ + 1,2-diisotetradecanoyl-sn-glycerol 3-phosphate (12-methyl-tridecanoyl, iso-C14) | cytosol | 2.7.1.107 | HMPREF9347_RS19765 or WP_000002907.1 | -
Lysophospholipase L1 (2-acylglycerophosphoethanolamine, n-C12:0) | 1-Acyl-sn-glycero-3-phosphoethanolamine (n-C12:0) + H2O → laurate + sn-Glycero-3-phosphoethanolamine + H+ | cytosol | 3.1.1.5 | WP_000487654.1 or HMPREF9347_RS15445 | -
Glycerophosphodiester phosphodiesterase (Glycerophosphoethanolamine) | sn-Glycero-3-phosphoethanolamine + H2O → Ethanolamine + Glycerol 3-phosphate + H+ | cytosol | 3.1.4.46 | (HMPREF9347_RS21420 or WP_000779091.1 or WP_000073590.1) or HMPREF9347_RS17225 | -
Lysophospholipase L1 (2-acylglycerophosphoethanolamine, n-C14:0) | 1-Acyl-sn-glycero-3-phosphoethanolamine (n-C14:0) + H2O → sn-Glycero-3-phosphoethanolamine + H+ + tetradecanoate (n-C14:0) | cytosol | 3.1.1.5 | HMPREF9347_RS15445 or WP_000487654.1 | -
Lysophospholipase L1 (2-acylglycerophosphoethanolamine, n-C14:1) | 1-Acyl-sn-glycero-3-phosphoethanolamine (n-C14:1) + H2O → sn-Glycero-3-phosphoethanolamine + H+ + tetradecenoate (n-C14:1) | cytosol | 3.1.1.5 | HMPREF9347_RS15445 or WP_000487654.1 | -
Lysophospholipase L1 (2-acylglycerophosphoethanolamine, n-C16:0) | 1-Acyl-sn-glycero-3-phosphoethanolamine (n-C16:0) + H2O → sn-Glycero-3-phosphoethanolamine + H+ + Hexadecanoate (n-C16:0) | cytosol | 3.1.1.5 | HMPREF9347_RS15445 or WP_000487654.1 | -
Lysophospholipase L1 (2-acylglycerophosphoethanolamine, n-C16:1) | 1-Acyl-sn-glycero-3-phosphoethanolamine (n-C16:1) + H2O → sn-Glycero-3-phosphoethanolamine + H+ + Hexadecenoate (n-C16:1) | cytosol | 3.1.1.5 | WP_000487654.1 or HMPREF9347_RS15445 | -
Lysophospholipase L1 (2-acylglycerophosphoethanolamine, n-C18:0) | 1-Acyl-sn-glycero-3-phosphoethanolamine (n-C18:0) + H2O → sn-Glycero-3-phosphoethanolamine + H+ + octadecanoate (n-C18:0) | cytosol | 3.1.1.5 | WP_000487654.1 or HMPREF9347_RS15445 | -
Lysophospholipase L1 (2-acylglycerophosphoethanolamine, n-C18:1) | 1-Acyl-sn-glycero-3-phosphoethanolamine (n-C18:1) + H2O → sn-Glycero-3-phosphoethanolamine + H+ + octadecenoate (n-C18:1) | cytosol | 3.1.1.5 | WP_000487654.1 or HMPREF9347_RS15445 | -
Lysophospholipase L1 (2-acylglycerophosphoglycerol, n-C12:0) | 1-Acyl-sn-glycero-3-phosphoglycerol (n-C12:0) + H2O → laurate + Glycerophosphoglycerol + H+ | cytosol | 3.1.1.5 | HMPREF9347_RS15445 or WP_000487654.1 | -
Glycerophosphodiester phosphodiesterase (Glycerophosphoglycerol) | Glycerophosphoglycerol + H2O → Glycerol 3-phosphate + Glycerol + H+ | cytosol | 3.1.4.46 | (WP_000779091.1 or HMPREF9347_RS21420 or WP_000073590.1) or HMPREF9347_RS17225 | -
Lysophospholipase L1 (2-acylglycerophosphoglycerol, n-C14:0) | 1-Acyl-sn-glycero-3-phosphoglycerol (n-C14:0) + H2O → Glycerophosphoglycerol + H+ + tetradecanoate (n-C14:0) | cytosol | 3.1.1.5 | HMPREF9347_RS15445 or WP_000487654.1 | -
Lysophospholipase L1 (2-acylglycerophosphoglycerol, n-C14:1) | 1-Acyl-sn-glycero-3-phosphoglycerol (n-C14:1) + H2O → Glycerophosphoglycerol + H+ + tetradecenoate (n-C14:1) | cytosol | 3.1.1.5 | WP_000487654.1 or HMPREF9347_RS15445 | -
Lysophospholipase L1 (2-acylglycerophosphoglycerol, n-C16:0) | 1-Acyl-sn-glycero-3-phosphoglycerol (n-C16:0) + H2O → Glycerophosphoglycerol + H+ + Hexadecanoate (n-C16:0) | cytosol | 3.1.1.5 | WP_000487654.1 or HMPREF9347_RS15445 | -
Lysophospholipase L1 (2-acylglycerophosphoglycerol, n-C16:1) | 1-Acyl-sn-glycero-3-phosphoglycerol (n-C16:1) + H2O → Glycerophosphoglycerol + H+ + Hexadecenoate (n-C16:1) | cytosol | 3.1.1.5 | WP_000487654.1 or HMPREF9347_RS15445 | -
Lysophospholipase L1 (2-acylglycerophosphoglycerol, n-C18:0) | 1-Acyl-sn-glycero-3-phosphoglycerol (n-C18:0) + H2O → Glycerophosphoglycerol + H+ + octadecanoate (n-C18:0) | cytosol | 3.1.1.5 | HMPREF9347_RS15445 or WP_000487654.1 | -
Lysophospholipase L1 (2-acylglycerophosphoglycerol, n-C18:1) | 1-Acyl-sn-glycero-3-phosphoglycerol (n-C18:1) + H2O → Glycerophosphoglycerol + H+ + octadecenoate (n-C18:1) | cytosol | 3.1.1.5 | HMPREF9347_RS15445 or WP_000487654.1 | -
Lysophospholipase L2 (2-acylglycerophosphotidate, n-C12:0) | 2-dodecanoyl-sn-glycerol 3-phosphate + H2O → laurate + Glycerol 3-phosphate + 2 H+ | cytosol | 3.1.1.5 | HMPREF9347_RS15445 or WP_000487654.1 | -
Lysophospholipase L2 (2-acylglycerophosphotidate, n-C14:0) | 2-tetradecanoyl-sn-glycerol 3-phosphate + H2O → Glycerol 3-phosphate + 2 H+ + tetradecanoate (n-C14:0) | cytosol | 3.1.1.5 | WP_000487654.1 or HMPREF9347_RS15445 | -
Lysophospholipase L2 (2-acylglycerophosphotidate, n-C14:1) | 2-tetradec-7-enoyl-sn-glycerol 3-phosphate + H2O → Glycerol 3-phosphate + 2 H+ + tetradecenoate (n-C14:1) | cytosol | 3.1.1.5 | WP_000487654.1 or HMPREF9347_RS15445 | -
Lysophospholipase L2 (2-acylglycerophosphotidate, n-C16:0) | 2-hexadecanoyl-sn-glycerol 3-phosphate + H2O → Glycerol 3-phosphate + 2 H+ + Hexadecanoate (n-C16:0) | cytosol | 3.1.1.5 | HMPREF9347_RS15445 or WP_000487654.1 | -
Lysophospholipase L2 (2-acylglycerophosphotidate, n-C16:1) | 2-hexadec-9-enoyl-sn-glycerol 3-phosphate + H2O → Glycerol 3-phosphate + 2 H+ + Hexadecenoate (n-C16:1) | cytosol | 3.1.1.5 | HMPREF9347_RS15445 or WP_000487654.1 | -
Lysophospholipase L2 (2-acylglycerophosphotidate, n-C18:0) | 2-octadecanoyl-sn-glycerol 3-phosphate + H2O → Glycerol 3-phosphate + 2 H+ + octadecanoate (n-C18:0) | cytosol | 3.1.1.5 | HMPREF9347_RS15445 or WP_000487654.1 | -
Lysophospholipase L2 (2-acylglycerophosphotidate, n-C18:1) | 2-octadec-11-enoyl-sn-glycerol 3-phosphate + H2O → Glycerol 3-phosphate + 2 H+ + octadecenoate (n-C18:1) | cytosol | 3.1.1.5 | HMPREF9347_RS15445 or WP_000487654.1 | -
Lysophospholipase L2 (2-acylglycerophosphoethanolamine, n-C12:0) | 2-Acyl-sn-glycero-3-phosphoethanolamine (n-C12:0) + H2O → laurate + sn-Glycero-3-phosphoethanolamine + H+ | cytosol | 3.1.1.5 | HMPREF9347_RS15445 or WP_000487654.1 | -
Lysophospholipase L2 (2-acylglycerophosphoethanolamine, n-C14:0) | 2-Acyl-sn-glycero-3-phosphoethanolamine (n-C14:0) + H2O → sn-Glycero-3-phosphoethanolamine + H+ + tetradecanoate (n-C14:0) | cytosol | 3.1.1.5 | HMPREF9347_RS15445 or WP_000487654.1 | -
Lysophospholipase L2 (2-acylglycerophosphoethanolamine, n-C14:1) | 2-Acyl-sn-glycero-3-phosphoethanolamine (n-C14:1) + H2O → sn-Glycero-3-phosphoethanolamine + H+ + tetradecenoate (n-C14:1) | cytosol | 3.1.1.5 | WP_000487654.1 or HMPREF9347_RS15445 | -
Lysophospholipase L2 (2-acylglycerophosphoethanolamine, n-C16:0) | 2-Acyl-sn-glycero-3-phosphoethanolamine (n-C16:0) + H2O → sn-Glycero-3-phosphoethanolamine + H+ + Hexadecanoate (n-C16:0) | cytosol | 3.1.1.5 | HMPREF9347_RS15445 or WP_000487654.1 | -
Lysophospholipase L2 (2-acylglycerophosphoethanolamine, n-C16:1) | 2-Acyl-sn-glycero-3-phosphoethanolamine (n-C16:1) + H2O → sn-Glycero-3-phosphoethanolamine + H+ + Hexadecenoate (n-C16:1) | cytosol | 3.1.1.5 | WP_000487654.1 or HMPREF9347_RS15445 | -
Lysophospholipase L2 (2-acylglycerophosphoethanolamine, n-C18:0) | 2-Acyl-sn-glycero-3-phosphoethanolamine (n-C18:0) + H2O → sn-Glycero-3-phosphoethanolamine + H+ + octadecanoate (n-C18:0) | cytosol | 3.1.1.5 | HMPREF9347_RS15445 or WP_000487654.1 | -
Lysophospholipase L2 (2-acylglycerophosphoethanolamine, n-C18:1) | 2-Acyl-sn-glycero-3-phosphoethanolamine (n-C18:1) + H2O → sn-Glycero-3-phosphoethanolamine + H+ + octadecenoate (n-C18:1) | cytosol | 3.1.1.5 | WP_000487654.1 or HMPREF9347_RS15445 | -
Lysophospholipase L2 (2-acylglycerophosphoglycerol, n-C12:0) | 2-Acyl-sn-glycero-3-phosphoglycerol (n-C12:0) + H2O → laurate + Glycerophosphoglycerol + H+ | cytosol | 3.1.1.5 | HMPREF9347_RS15445 or WP_000487654.1 | -
Lysophospholipase L2 (2-acylglycerophosphoglycerol, n-C14:0) | 2-Acyl-sn-glycero-3-phosphoglycerol (n-C14:0) + H2O → Glycerophosphoglycerol + H+ + tetradecanoate (n-C14:0) | cytosol | 3.1.1.5 | HMPREF9347_RS15445 or WP_000487654.1 | -
Lysophospholipase L2 (2-acylglycerophosphoglycerol, n-C14:1) | 2-Acyl-sn-glycero-3-phosphoglycerol (n-C14:1) + H2O → Glycerophosphoglycerol + H+ + tetradecenoate (n-C14:1) | cytosol | 3.1.1.5 | HMPREF9347_RS15445 or WP_000487654.1 | -
Lysophospholipase L2 (2-acylglycerophosphoglycerol, n-C16:0) | 2-Acyl-sn-glycero-3-phosphoglycerol (n-C16:0) + H2O → Glycerophosphoglycerol + H+ + Hexadecanoate (n-C16:0) | cytosol | 3.1.1.5 | HMPREF9347_RS15445 or WP_000487654.1 | -
Lysophospholipase L2 (2-acylglycerophosphoglycerol, n-C16:1) | 2-Acyl-sn-glycero-3-phosphoglycerol (n-C16:1) + H2O → Glycerophosphoglycerol + H+ + Hexadecenoate (n-C16:1) | cytosol | 3.1.1.5 | WP_000487654.1 or HMPREF9347_RS15445 | -
Lysophospholipase L2 (2-acylglycerophosphoglycerol, n-C18:0) | 2-Acyl-sn-glycero-3-phosphoglycerol (n-C18:0) + H2O → Glycerophosphoglycerol + H+ + octadecanoate (n-C18:0) | cytosol | 3.1.1.5 | HMPREF9347_RS15445 or WP_000487654.1 | -
Lysophospholipase L2 (2-acylglycerophosphoglycerol, n-C18:1) | 2-Acyl-sn-glycero-3-phosphoglycerol (n-C18:1) + H2O → Glycerophosphoglycerol + H+ + octadecenoate (n-C18:1) | cytosol | 3.1.1.5 | WP_000487654.1 or HMPREF9347_RS15445 | -
Serine-phosphoethanolamine ethanolaminephosphohydrolase | H2O + Serine phosphoethanolamine ⇌ O-phosphonatoethanaminium(1-) + H+ + L-serine | cytosol | - | HMPREF9347_RS23135 | -
Phosphoethanolamine Cytidyltransferase | CTP + O-phosphonatoethanaminium(1-) + H+ → CDP-ethanolamine(1-) + Diphosphate | cytosol | 2.7.7.14 | HMPREF9347_RS22345 | -
Alkyl Acylglycerol Phosphoethanolamine Transferase | 1-alkyl 2-acylglycerol + CDP-ethanolamine(1-) + H+ → 1-alkyl 2-acylglycerol 3-phosphoethanolamine + CMP + H2O | cytosol | - | WP_000964131.1 or HMPREF9347_RS15030 | -
S-Adenosyl-L-Methionine:Ethanolamine-Phosphate N-Methyltransferase | S-Adenosyl-L-methionine + O-phosphonatoethanaminium(1-) ⇌ N-methylethanolaminium phosphate(1-) + S-Adenosyl-L-homocysteine + H+ | cytosol | 2.1.1.103 | WP_000139067.1 | -
CTP:N-methylethanolamine-phosphate cytidylyltransferase | N-methylethanolaminium phosphate(1-) + CTP + H+ ⇌ CDP-N-methylethanolamine + Diphosphate | cytosol | - | WP_000246138.1 or HMPREF9347_RS05100 | -